One subsystem of OptFlux repository model iMB745, a genome-scale metabolic model of Methanosarcina acetivorans C2A: 6 reactions and 9 genes.
The model file names no subsystems; reactions are grouped by the subsystem or pathway that their identifiers have in BiGG, VMH, KEGG or MetaCyc, so a group may be only a fragment of its pathway.

1. O3-Acetyl-L-serine acetate-lyase (adding hydrogen sulfide)
   acser + trdrd + tsul => ac + cys-L + h + so3 + trdox  (cytoplasm)
   Genes: MA_RS14210 [MA2715] or cysK [MA2720]

2. Homocitrate synthase
   accoa + akg + h2o => coa + h + hcit  (cytoplasm)
   Genes: MA_RS17445 [MA3342]

3. 5-methyltetrahydropteroyltriglutamate methyltransferase
   ahcys + h + mhpglu => amet + hpglu  (cytoplasm)
   Genes: MA_RS00270 [MA0053] or MA_RS00275 [MA0054] or MA_RS18535 [MA3549]

4. Ornithine transacetylase, EC 2.3.1.35
   acorn + glu-L <=> acglu + orn  (cytoplasm)
   Genes: argJ [MA3564]

5. Phenylacetate-CoA ligase (hydroxyphenylacetate), EC 6.2.1.-
   4hphac + atp + coa => amp + hphaccoa + ppi  (cytoplasm)
   Genes: MA_RS11640 [MA2244] or MA_RS20100 [MA3853]

6. Phenylacetate-CoA ligase (indoleacetate)
   atp + coa + ind3ac => amp + indaccoa + ppi  (cytoplasm)
   Genes: MA_RS11640 [MA2244] or MA_RS20100 [MA3853]

Subsystem: Amino Acid Metabolism